Path2Models BMID000000140527: Nicotinate and nicotinamide metabolism
Organism: Corynebacterium glutamicum (strain ATCC 13032 / DSM 20300 / JCM 1318 / LMG 3730 / NCIMB 10025)
17 reactions and 23 genes.
The model assigns no subsystems; reactions are grouped by the KEGG pathway of their KEGG reaction, so a group may be only a fragment of its pathway. Arrows are two-way because the pipeline did not curate directions.

1. glycerone phosphate:iminosuccinate alkyltransferase (cyclizing), EC 2.5.1.72
   Iminoaspartate + glycerone phosphate <-> 2 H2O + quinolinate(2-) + phosphate  (intracellular)
   Genes: nadA or MetaCyc_GJDM_1056_MONOMER

2. Nicotinate-nucleotide:pyrophosphate phosphoribosyltransferase (carboxylating), EC 2.4.2.19
   2 H(+) + 5-phosphoribosyl diphosphate + quinolinate(2-) <-> diphosphate(3-) + CO(2) + nicotinate beta-D-ribonucleotide  (intracellular)
   Genes: nadC or MetaCyc_GJDM_1055_MONOMER

3. Deamino-NAD+ nucleotidohydrolase, EC 3.6.1.22, 3.6.1.9
   H2O + deamido-NAD(2-) <-> 2 H(+) + AMP + nicotinate beta-D-ribonucleotide  (intracellular)
   Genes: CGL_RS03880

4. Nicotinate D-ribonucleotide phosphohydrolase, EC 3.1.3.5
   nicotinate beta-D-ribonucleotide + H2O <-> beta-D-ribosylnicotinate + phosphate  (intracellular)
   Genes: NCgl0021 or CGL_RS01710

5. ATP:nicotinamide-nucleotide adenylyltransferase, EC 2.7.7.1, 2.7.7.18
   H(+) + nicotinate beta-D-ribonucleotide + ATP <-> diphosphate(3-) + deamido-NAD(2-)  (intracellular)
   Genes: nadD or MetaCyc_GJDM_2329_MONOMER

6. deamido-NAD+:ammonia ligase (AMP-forming), EC 6.3.1.5, 6.3.5.1
   H(+) + diphosphate(3-) + AMP + NAD(+) <-> NH4(+) + ATP + deamido-NAD(2-)  (intracellular)
   Genes: nadE or MetaCyc_GJDM_2512_MONOMER

7. Deamido-NAD+:L-glutamine amido-ligase (AMP-forming), EC 6.3.1.5, 6.3.5.1
   H2O + ATP + deamido-NAD(2-) + L-glutamine zwitterion <-> H(+) + diphosphate(3-) + AMP + NAD(+) + L-glutamate  (intracellular)
   Genes: nadE or MetaCyc_GJDM_2512_MONOMER

8. NAD+ phosphohydrolase, EC 3.6.1.22, 3.6.1.9, 6.5.1.2
   H2O + NAD(+) <-> 2 H(+) + AMP + beta-nicotinamide D-ribonucleotide  (intracellular)
   Genes: CGL_RS03880

9. ATP:nicotinamide-nucleotide adenylyltransferase, EC 2.7.7.1, 2.7.7.18
   H(+) + ATP + beta-nicotinamide D-ribonucleotide <-> diphosphate(3-) + NAD(+)  (intracellular)
   Genes: nadD

10. ATP:NAD+ 2'-phosphotransferase, EC 2.7.1.23
   H(+) + NADP(+) + ADP <-> ATP + NAD(+)  (intracellular)
   Genes: CGL_RS07070 or MetaCyc_GJDM_1400_MONOMER

11. NADPH:NAD+ oxidoreductase, EC 1.6.1.1, 1.6.1.2
   NADPH + NAD(+) <-> NADH(2-) + NADP(+)  (intracellular)
   Genes: CGL_RS07070

12. NADP+ 2'-phosphohydrolase, EC 3.1.3.-
   H2O + NADP(+) <-> NAD(+) + phosphate  (intracellular)

13. Nicotinate D-ribonucleotide:diphosphate phosphoribosyltransferase, EC 2.4.2.11
   H(+) + nicotinate + 5-phosphoribosyl diphosphate <-> diphosphate(3-) + nicotinate beta-D-ribonucleotide  (intracellular)
   Genes: CGL_RS12515 or MetaCyc_GJDM_2497_MONOMER

14. Nicotinamide ribonucleotide phosphohydrolase, EC 3.1.3.5
   H2O + beta-nicotinamide D-ribonucleotide <-> beta-nicotinamide D-riboside + phosphate  (intracellular)
   Genes: NCgl0021 or CGL_RS01710 or MetaCyc_GJDM_24_MONOMER or MetaCyc_GJDM_23_MONOMER

15. N-ribosylnicotinamide ribohydrolase, EC 3.2.2.1, 3.2.2.3
   H(+) + nicotinamide + beta-D-ribose <-> beta-nicotinamide D-riboside + H2O  (intracellular)
   Genes: uriH or CGL_RS14120

16. Nicotinamide amidohydrolase, EC 3.5.1.19
   H2O + nicotinamide <-> NH4(+) + nicotinate  (intracellular)
   Genes: CGL_RS12350 or MetaCyc_GJDM_2466_MONOMER or MetaCyc_GJDM_2880_MONOMER

17. L-aspartate:oxygen oxidoreductase, EC 1.4.3.16
   H(+) + hydrogen peroxide + Iminoaspartate <-> dioxygen + L-aspartate(1-)  (intracellular)
   Genes: MetaCyc_GJDM_378_MONOMER

Genes: CGL_RS03880, nadA, MetaCyc_GJDM_1056_MONOMER, nadC, MetaCyc_GJDM_1055_MONOMER, NCgl0021, CGL_RS01710, nadD, MetaCyc_GJDM_2329_MONOMER, nadE, MetaCyc_GJDM_2512_MONOMER, CGL_RS12515, MetaCyc_GJDM_2497_MONOMER, CGL_RS12350, MetaCyc_GJDM_2466_MONOMER, MetaCyc_GJDM_2880_MONOMER, MetaCyc_GJDM_24_MONOMER, MetaCyc_GJDM_23_MONOMER, uriH, CGL_RS14120, CGL_RS07070, MetaCyc_GJDM_1400_MONOMER, MetaCyc_GJDM_378_MONOMER